Propanoate metabolism in Corynebacterium riegelii
Subsystem of 156976.3 (emmamglass/ProbioticsAndWomensHealth), a genome-scale metabolic model of Corynebacterium riegelii. It holds 10 reactions and 10 genes.
The model file names no subsystems; reactions are grouped by the subsystem or pathway that their identifiers have in BiGG, VMH, KEGG or MetaCyc, so a group may be only a fragment of its pathway.
Gene identifiers with a prefix, such as cgv:CGLAU_11000, appear to be sequence matches in KEGG and can belong to other species.

1. ATP:propanoate phosphotransferase (rxn28091_c), EC 2.7.2.1, 2.7.2.15
   Propionate + ATP ⇌ ADP + Propionyl phosphate  (cytosol)
   Genes: cgv:CGLAU_11000

2. PTAALT-RXN (rxn28107_c), EC 2.3.1.-, 2.3.1.222, 2.3.1.8
   Phosphate + Propionyl-CoA ⇌ Propionyl phosphate + CoA  (cytosol)
   Genes: cuv:CUREI_10015

3. (2S,3R)-3-Hydroxybutane-1,2,3-tricarboxylate pyruvate-lyase (rxn31866_c), EC 4.1.3.30
   Methylisocitrate ⇌ Succinate + Pyruvate  (cytosol)
   Genes: cgv:CGLAU_02625

4. 2-Hydroxybutyrate:NAD+ oxidoreductase (rxn00741_c), EC 1.1.1.27
   2-Hydroxybutyrate + NAD ⇌ NADH + H+ + 2-Oxobutyrate  (cytosol)
   Genes: cgv:CGLAU_05050

5. 2-Oxobutanoate formate lyase (rxn35425_c), EC 2.3.1.-, 2.3.1.54
   2-Oxobutyrate + CoA ⇌ Formate + Propionyl-CoA  (cytosol)
   Genes: cgv:CGLAU_06290 or cuv:CUREI_06000

6. Propanoyl-Coa:Oxaloacetate C-Propanoyltransferase (rxn32739_c), EC 2.3.3.5, 4.1.3.31
   H2O + Oxaloacetate + Propionyl-CoA → 2-Methylcitrate + CoA + H+  (cytosol)
   Genes: cgv:CGLAU_02630

7. 2-Hydroxybutane-1,2,3-tricarboxylate hydro-lyase (rxn33492_c), EC 4.2.1.79
   2-Methylcitrate ⇌ cis-2-Methylaconitate + H2O  (cytosol)
   Genes: cgv:CGLAU_02620

8. Propionyladenylate:Coa Propionyltransferase (rxn35424_c), EC 6.2.1.1, 6.2.1.17
   CoA + Propionyladenylate ⇌ AMP + H+ + Propionyl-CoA  (cytosol)
   Genes: car:cauri_0872

9. Propanoate:CoA ligase (ADP-forming) (rxn00669_c), EC 6.2.1.13
   Propionate + ATP + CoA ⇌ ADP + Phosphate + Propionyl-CoA  (cytosol)
   Genes: tpie:A7C91_07630

10. ATP:propanoate adenyltransferase (rxn35418_c), EC 6.2.1.1, 6.2.1.17
   ATP + Propionate → Propionyladenylate + PPi  (cytosol)
   Genes: car:cauri_0872

Genes: cuv:CUREI_10015, cgv:CGLAU_11000, cgv:CGLAU_02625, cgv:CGLAU_06290, cuv:CUREI_06000, cgv:CGLAU_02630, cgv:CGLAU_05050, cgv:CGLAU_02620, car:cauri_0872, tpie:A7C91_07630